coenzyme A biosynthesis II (eukaryotic) in Phenylobacterium zucineum
Subsystem of Phenylobacterium-zucineum (paromita98/RECONSTRUCTION-OF-GENOME-SCALE-METABOLIC-MODEL), a genome-scale metabolic model of Phenylobacterium zucineum. It holds 3 reactions and 2 genes.

reaction | equation | compartment | EC | gene rule | PMID
N-[(R)-4'-Phosphopantothenoyl]-L-cysteine carboxy-lyase | H+ + (R)-4'-Phosphopantothenoyl-L-cysteine => CO2 + Phosphopantetheine | cytosol | 4.1.1.36 | NC_011144_1_3876204_3875080 | -
ATP:pantetheine-4'-phosphate adenylyltransferase | ATP + Phosphopantetheine <=> Dephospho-CoA + PPi | cytosol | 2.7.7.3 | - | -
ATP:dephospho-CoA 3'-phosphotransferase | ATP + Dephospho-CoA => H+ + ADP + CoA | cytosol | 2.7.1.24 | NC_011144_1_2320_2895 | -

Genes: NC_011144_1_2320_2895, NC_011144_1_3876204_3875080